modelPP_HSA (edkerk/pcSecYeastSpecies): Transport (part 7 of 35)
Organism: Komagataella phaffii GS115
6212 reactions and 186 genes.
The model file names no subsystems; reactions are grouped by the subsystem or pathway that their identifiers have in BiGG, VMH, KEGG or MetaCyc, so a group may be only a fragment of its pathway.

1435. PAS_chr1-1_0341_Signal peptidase (PAS_chr1-1_0341_Post_translation_TC_sec_SPC_complex)
   H2O [cytoplasm] + PAS_chr1-1_0341_translocate_3 [cytoplasm] → PAS_chr1-1_0341 [endoplasmic reticulum] + PAS_chr1-1_0341_sp [endoplasmic reticulum]

1436. PAS_chr1-1_0341_export sp to cytosol (PAS_chr1-1_0341_export_sp_to_c)
   PAS_chr1-1_0341_sp [endoplasmic reticulum] → PAS_chr1-1_0341_sp [cytoplasm]

1437. PAS_chr1-1_0341_M9_Survaliancecplx formation of misfoled protein_Yos9p_Hrd1p_Hrd3p (PAS_chr1-1_0341_ERADL_sec_Sbh1p_Sss1p_Ssh1p_Cdc48p_Ubx2p_Ufd1p_Npl4p_complex)
   8 Ubiquitin_for_Transfer [cytoplasm] + PAS_chr1-1_0341_M9_misf_G5 [endoplasmic reticulum] → 8 Ubiquitin [cytoplasm] + PAS_chr1-1_0341_M9_misf_G6 [cytoplasm]

1438. PAS chr1-1 0341 M9 ERAD sec Dsk2p Rad23p Png1p Uba1p complex (PAS_chr1-1_0341_ERAD7A_sec_Dsk2p_Rad23p_Png1p_Uba1p_complex)
   PAS_chr1-1_0341_M9_misf_G6 [cytoplasm] → 2 N-Acetyl-D-glucosamine 1-phosphate [cytoplasm] + 7 D-Mannose [endoplasmic reticulum] + PAS_chr1-1_0341_misfolding [cytoplasm]

1439. PAS_chr1-1_0341_M8_COPII_common_ERGLA_Sec12p_Sar1p_Sec23p_Sec24p_Erv29p COPII formation (PAS_chr1-1_0341_COPII_ERGL_sec_Sec13p_Sec31p_Sec16p_Sed4p_Sec5p_Sec17p_complex)
   PAS_chr1-1_0341_M8_COP_coated [endoplasmic reticulum] → PAS_chr1-1_0341_M8_COP_coated [cytoplasm]

1440. PAS_chr1-1_0341_M8_COPII_common_ERGLA_Ypt1p_Uso1p_bug1p_Bet3p_Bet5p_Trs20p_Trs23p_Trs31p_Trs33p COPII fusion (PAS_chr1-1_0341_COPII_ERGL_sec_Ypt1p_Uso1p_bug1p_Bet3p_Bet5p_Trs20p_Trs23p_Trs31p_Trs33p_complex)
   H2O [cytoplasm] + GTP [cytoplasm] + PAS_chr1-1_0341_M8_COP_coated [cytoplasm] → H+ [cytoplasm] + Phosphate [cytoplasm] + GDP [cytoplasm] + PAS_chr1-1_0341_M8 [Golgi]

1441. PAS chr1-1 0341 M8 GNG G4 mature transportFromGolgiToOthercompartment (PAS_chr1-1_0341_transportFromGolgiToOthercompartment)
   PAS_chr1-1_0341_M8_GNG_G4_mature [Golgi] → PAS_chr1-1_0341_folding [Golgi membrane]

1442. LYSt2r_no_2_fwd_complex_formation
   PAS_chr1-1_0341_folding [Golgi membrane] → LYSt2r_no_2_fwd_complex [cytoplasm]

1443. LYSt2r_no_2_rvs_complex_formation
   PAS_chr1-1_0341_folding [Golgi membrane] → LYSt2r_no_2_rvs_complex [cytoplasm]

1444. PAS_chr1-1_0354_Post_translation_PSTA_sec_BIP_NEFS_complex
   13 H2O [cytoplasm] + 13 ATP [cytoplasm] + PAS_chr1-1_0354_translocate_3 [cytoplasm] → 13 H+ [cytoplasm] + 13 Phosphate [cytoplasm] + 13 ADP [cytoplasm] + PAS_chr1-1_0354 [endoplasmic reticulum]

1445. PAS_chr1-1_0354_Signal peptidase (PAS_chr1-1_0354_Post_translation_TC_sec_SPC_complex)
   H2O [cytoplasm] + PAS_chr1-1_0354_translocate_3 [cytoplasm] → PAS_chr1-1_0354 [endoplasmic reticulum] + PAS_chr1-1_0354_sp [endoplasmic reticulum]

1446. PAS_chr1-1_0354_export sp to cytosol (PAS_chr1-1_0354_export_sp_to_c)
   PAS_chr1-1_0354_sp [endoplasmic reticulum] → PAS_chr1-1_0354_sp [cytoplasm]

1447. PAS_chr1-1_0354_Survaliancecplx formation of misfoled protein_Yos9p_Hrd1p_Hrd3p (PAS_chr1-1_0354_ERADL_sec_Sbh1p_Sss1p_Ssh1p_Cdc48p_Ubx2p_Ufd1p_Npl4p_complex)
   8 Ubiquitin_for_Transfer [cytoplasm] + PAS_chr1-1_0354_misf_G5 [endoplasmic reticulum] → 8 Ubiquitin [cytoplasm] + PAS_chr1-1_0354_misf_G6 [cytoplasm]

1448. PAS_chr1-1_0354_COPII_common_ERGLA_Sec12p_Sar1p_Sec23p_Sec24p_Erv29p COPII formation (PAS_chr1-1_0354_COPII_ERGL_sec_Sec13p_Sec31p_Sec16p_Sed4p_Sec5p_Sec17p_complex)
   PAS_chr1-1_0354_COP_coated [endoplasmic reticulum] → PAS_chr1-1_0354_COP_coated [cytoplasm]

1449. PAS_chr1-1_0354_COPII_common_ERGLA_Ypt1p_Uso1p_bug1p_Bet3p_Bet5p_Trs20p_Trs23p_Trs31p_Trs33p COPII fusion (PAS_chr1-1_0354_COPII_ERGL_sec_Ypt1p_Uso1p_bug1p_Bet3p_Bet5p_Trs20p_Trs23p_Trs31p_Trs33p_complex)
   H2O [cytoplasm] + GTP [cytoplasm] + PAS_chr1-1_0354_COP_coated [cytoplasm] → H+ [cytoplasm] + Phosphate [cytoplasm] + GDP [cytoplasm] + PAS_chr1-1_0354 [Golgi]

1450. PAS chr1-1 0354 mature LDSV Arf1p Sec3p Sec5p Sec6p Sec8p Sec10p Sec15p Exo70p Exo84p Sec4p Chc1p Clc1p (PAS_chr1-1_0354_LDSV_sec_Arf1p_Sec3p_Sec5p_Sec6p_Sec8p_Sec10p_Sec15p_Exo70p_Exo84p_Sec4p_Chc1p_Clc1p_complex)
   H2O [cytoplasm] + GTP [cytoplasm] + PAS_chr1-1_0354_mature [Golgi] → H+ [cytoplasm] + Phosphate [cytoplasm] + GDP [cytoplasm] + PAS_chr1-1_0354_folding [cell envelope]

1451. NACt_no_1_fwd_complex_formation
   PAS_chr1-1_0354_folding [cell envelope] → NACt_no_1_fwd_complex [cytoplasm]

1452. NACt_no_1_rvs_complex_formation
   PAS_chr1-1_0354_folding [cell envelope] → NACt_no_1_rvs_complex [cytoplasm]

1453. ALLTNti_no_2_fwd_complex_formation
   PAS_chr1-1_0354_folding [cell envelope] → ALLTNti_no_2_fwd_complex [cytoplasm]

1454. PAS_chr1-1_0358_Post_translation_PSTA_sec_BIP_NEFS_complex
   10 H2O [cytoplasm] + 10 ATP [cytoplasm] + PAS_chr1-1_0358_translocate_3 [cytoplasm] → 10 H+ [cytoplasm] + 10 Phosphate [cytoplasm] + 10 ADP [cytoplasm] + PAS_chr1-1_0358 [endoplasmic reticulum]

1455. PAS_chr1-1_0358_Signal peptidase (PAS_chr1-1_0358_Post_translation_TC_sec_SPC_complex)
   H2O [cytoplasm] + PAS_chr1-1_0358_translocate_3 [cytoplasm] → PAS_chr1-1_0358 [endoplasmic reticulum] + PAS_chr1-1_0358_sp [endoplasmic reticulum]

1456. PAS_chr1-1_0358_export sp to cytosol (PAS_chr1-1_0358_export_sp_to_c)
   PAS_chr1-1_0358_sp [endoplasmic reticulum] → PAS_chr1-1_0358_sp [cytoplasm]

1457. PAS_chr1-1_0358_ERADM_sec_Sbh1p_Sss1p_Ssh1p_Cdc48p_Ubx2p_Ufd1p_Npl4p_complex
   8 Ubiquitin_for_Transfer [cytoplasm] + PAS_chr1-1_0358_misf_G5 [endoplasmic reticulum] → 8 Ubiquitin [cytoplasm] + PAS_chr1-1_0358_misf_G6 [cytoplasm]

1458. PAS_chr1-1_0358_COPII_common_ERGLA_Sec12p_Sar1p_Sec23p_Sec24p_Erv29p COPII formation (PAS_chr1-1_0358_COPII_ERGL_sec_Sec13p_Sec31p_Sec16p_Sed4p_Sec5p_Sec17p_complex)
   PAS_chr1-1_0358_COP_coated [endoplasmic reticulum] → PAS_chr1-1_0358_COP_coated [cytoplasm]

1459. PAS_chr1-1_0358_COPII_common_ERGLA_Ypt1p_Uso1p_bug1p_Bet3p_Bet5p_Trs20p_Trs23p_Trs31p_Trs33p COPII fusion (PAS_chr1-1_0358_COPII_ERGL_sec_Ypt1p_Uso1p_bug1p_Bet3p_Bet5p_Trs20p_Trs23p_Trs31p_Trs33p_complex)
   H2O [cytoplasm] + GTP [cytoplasm] + PAS_chr1-1_0358_COP_coated [cytoplasm] → H+ [cytoplasm] + Phosphate [cytoplasm] + GDP [cytoplasm] + PAS_chr1-1_0358 [Golgi]

1460. PAS chr1-1 0358 mature GLER COPI formation Arf1p Gea2p Rer1p Erd2p Cop1p Sec26p Sec27p Sec21p Ret2p Sec28p Ret3p (PAS_chr1-1_0358_GLER_COPI_formation_sec_Arf1p_Gea2p_Rer1p_Erd2p_Cop1p_Sec26p_Sec27p_Sec21p_Ret2p_Sec28p_Ret3p_complex)
   2 H2O [cytoplasm] + 2 GTP [cytoplasm] + PAS_chr1-1_0358_mature [Golgi] → 2 H+ [cytoplasm] + 2 Phosphate [cytoplasm] + 2 GDP [cytoplasm] + PAS_chr1-1_0358_mature_COPI_G1 [cytoplasm]

1461. PAS chr1-1 0358 mature GLER COPI uncoating and fission Rer1p Ret2p Cop1p Sec27p Sec21p Bet1p (PAS_chr1-1_0358_GLER_COPI_uncoating_and_fission_sec_Rer1p_Ret2p_Cop1p_Sec27p_Sec21p_Bet1p_complex)
   PAS_chr1-1_0358_mature_COPI_G1 [cytoplasm] → PAS_chr1-1_0358_mature [endoplasmic reticulum]

1462. PAS_chr1-1_0358_mature_GLER3_final demand (PAS_chr1-1_0358_GLER3_Final_demand)
   PAS_chr1-1_0358_mature [endoplasmic reticulum] → PAS_chr1-1_0358_folding [endoplasmic reticulum membrane]

1463. CERS124er_no_1_fwd_complex_formation
   PAS_chr1-1_0358_folding [endoplasmic reticulum membrane] → CERS124er_no_1_fwd_complex [cytoplasm]

1464. CERS126er_no_1_fwd_complex_formation
   PAS_chr1-1_0358_folding [endoplasmic reticulum membrane] → CERS126er_no_1_fwd_complex [cytoplasm]

1465. CERS224er_no_1_fwd_complex_formation
   PAS_chr1-1_0358_folding [endoplasmic reticulum membrane] → CERS224er_no_1_fwd_complex [cytoplasm]

1466. CERS226er_no_1_fwd_complex_formation
   PAS_chr1-1_0358_folding [endoplasmic reticulum membrane] → CERS226er_no_1_fwd_complex [cytoplasm]

1467. CERS124_no_1_fwd_complex_formation
   PAS_chr1-1_0358_folding [endoplasmic reticulum membrane] → CERS124_no_1_fwd_complex [cytoplasm]

1468. CERS126_no_1_fwd_complex_formation
   PAS_chr1-1_0358_folding [endoplasmic reticulum membrane] → CERS126_no_1_fwd_complex [cytoplasm]

1469. CERS224_no_1_fwd_complex_formation
   PAS_chr1-1_0358_folding [endoplasmic reticulum membrane] → CERS224_no_1_fwd_complex [cytoplasm]

1470. CERS226_no_1_fwd_complex_formation
   PAS_chr1-1_0358_folding [endoplasmic reticulum membrane] → CERS226_no_1_fwd_complex [cytoplasm]

1471. PAS_chr1-1_0391_Post_translation_PSTA_sec_BIP_NEFS_complex
   17 H2O [cytoplasm] + 17 ATP [cytoplasm] + PAS_chr1-1_0391_translocate_3 [cytoplasm] → 17 H+ [cytoplasm] + 17 Phosphate [cytoplasm] + 17 ADP [cytoplasm] + PAS_chr1-1_0391 [endoplasmic reticulum]

1472. PAS_chr1-1_0391_Signal peptidase (PAS_chr1-1_0391_Post_translation_TC_sec_SPC_complex)
   H2O [cytoplasm] + PAS_chr1-1_0391_translocate_3 [cytoplasm] → PAS_chr1-1_0391 [endoplasmic reticulum] + PAS_chr1-1_0391_sp [endoplasmic reticulum]

1473. PAS_chr1-1_0391_export sp to cytosol (PAS_chr1-1_0391_export_sp_to_c)
   PAS_chr1-1_0391_sp [endoplasmic reticulum] → PAS_chr1-1_0391_sp [cytoplasm]

1474. PAS_chr1-1_0391_Survaliancecplx formation of misfoled protein_Yos9p_Hrd1p_Hrd3p (PAS_chr1-1_0391_ERADL_sec_Sbh1p_Sss1p_Ssh1p_Cdc48p_Ubx2p_Ufd1p_Npl4p_complex)
   8 Ubiquitin_for_Transfer [cytoplasm] + PAS_chr1-1_0391_misf_G5 [endoplasmic reticulum] → 8 Ubiquitin [cytoplasm] + PAS_chr1-1_0391_misf_G6 [cytoplasm]

1475. PAS_chr1-1_0391_COPII_common_ERGLA_Sec12p_Sar1p_Sec23p_Sec24p_Erv29p COPII formation (PAS_chr1-1_0391_COPII_ERGL_sec_Sec13p_Sec31p_Sec16p_Sed4p_Sec5p_Sec17p_complex)
   PAS_chr1-1_0391_COP_coated [endoplasmic reticulum] → PAS_chr1-1_0391_COP_coated [cytoplasm]

1476. PAS_chr1-1_0391_COPII_common_ERGLA_Ypt1p_Uso1p_Bet3p_Bet5p_Trs20p_Trs23p_Trs31p_Trs33p COPII fusion (PAS_chr1-1_0391_COPII_ERGL_sec_Ypt1p_Uso1p_Bet3p_Bet5p_Trs20p_Trs23p_Trs31p_Trs33p_complex)
   H2O [cytoplasm] + GTP [cytoplasm] + PAS_chr1-1_0391_COP_coated [cytoplasm] → H+ [cytoplasm] + Phosphate [cytoplasm] + GDP [cytoplasm] + PAS_chr1-1_0391 [Golgi]

1477. PAS chr1-1 0391 mature transportFromGolgiToOthercompartment (PAS_chr1-1_0391_transportFromGolgiToOthercompartment)
   PAS_chr1-1_0391_mature [Golgi] → PAS_chr1-1_0391_folding [cytoplasm]

1478. Importing PAS_chr1-1_0392 into m (PAS_chr1-1_0392_importing_m)
   PAS_chr1-1_0392_peptide [cytoplasm] → PAS_chr1-1_0392_peptide [mitochondrion]

1479. export PAS_chr1-1_0392 subunit from m (PAS_chr1-1_0392_subunit_export_m)
   PAS_chr1-1_0392_subunit [mitochondrion] → PAS_chr1-1_0392_subunit [cytoplasm]

1480. export PAS_chr1-1_0392 subunit from m (PAS_chr11_0392_subunit_export_m)
   PAS_chr1-1_0392_subunit [mitochondrion] → PAS_chr1-1_0392_subunit [cytoplasm]

1481. PAS_chr1-1_0393_Post_translation_PSTA_sec_BIP_NEFS_complex
   24 H2O [cytoplasm] + 24 ATP [cytoplasm] + PAS_chr1-1_0393_translocate_3 [cytoplasm] → 24 H+ [cytoplasm] + 24 Phosphate [cytoplasm] + 24 ADP [cytoplasm] + PAS_chr1-1_0393 [endoplasmic reticulum]

1482. PAS_chr1-1_0393_Signal peptidase (PAS_chr1-1_0393_Post_translation_TC_sec_SPC_complex)
   H2O [cytoplasm] + PAS_chr1-1_0393_translocate_3 [cytoplasm] → PAS_chr1-1_0393 [endoplasmic reticulum] + PAS_chr1-1_0393_sp [endoplasmic reticulum]

1483. PAS_chr1-1_0393_export sp to cytosol (PAS_chr1-1_0393_export_sp_to_c)
   PAS_chr1-1_0393_sp [endoplasmic reticulum] → PAS_chr1-1_0393_sp [cytoplasm]

1484. PAS_chr1-1_0393_Survaliancecplx formation of misfoled protein_Yos9p_Hrd1p_Hrd3p (PAS_chr1-1_0393_ERADL_sec_Sbh1p_Sss1p_Ssh1p_Cdc48p_Ubx2p_Ufd1p_Npl4p_complex)
   8 Ubiquitin_for_Transfer [cytoplasm] + PAS_chr1-1_0393_misf_G5 [endoplasmic reticulum] → 8 Ubiquitin [cytoplasm] + PAS_chr1-1_0393_misf_G6 [cytoplasm]

1485. PAS_chr1-1_0393_COPII_common_ERGLA_Sec12p_Sar1p_Sec23p_Sec24p_Erv29p COPII formation (PAS_chr1-1_0393_COPII_ERGL_sec_Sec13p_Sec31p_Sec16p_Sed4p_Sec5p_Sec17p_complex)
   PAS_chr1-1_0393_COP_coated [endoplasmic reticulum] → PAS_chr1-1_0393_COP_coated [cytoplasm]

1486. PAS_chr1-1_0393_COPII_common_ERGLA_Ypt1p_Uso1p_bug1p_Bet3p_Bet5p_Trs20p_Trs23p_Trs31p_Trs33p COPII fusion (PAS_chr1-1_0393_COPII_ERGL_sec_Ypt1p_Uso1p_bug1p_Bet3p_Bet5p_Trs20p_Trs23p_Trs31p_Trs33p_complex)
   H2O [cytoplasm] + GTP [cytoplasm] + PAS_chr1-1_0393_COP_coated [cytoplasm] → H+ [cytoplasm] + Phosphate [cytoplasm] + GDP [cytoplasm] + PAS_chr1-1_0393 [Golgi]

1487. PAS chr1-1 0393 mature LDSV Arf1p Sec3p Sec5p Sec6p Sec8p Sec10p Sec15p Exo70p Exo84p Sec4p Chc1p Clc1p (PAS_chr1-1_0393_LDSV_sec_Arf1p_Sec3p_Sec5p_Sec6p_Sec8p_Sec10p_Sec15p_Exo70p_Exo84p_Sec4p_Chc1p_Clc1p_complex)
   H2O [cytoplasm] + GTP [cytoplasm] + PAS_chr1-1_0393_mature [Golgi] → H+ [cytoplasm] + Phosphate [cytoplasm] + GDP [cytoplasm] + PAS_chr1-1_0393_folding [cell envelope]

1488. CHTNS_no_1_fwd_complex_formation
   PAS_chr1-1_0393_folding [cell envelope] → CHTNS_no_1_fwd_complex [cytoplasm]

1489. PAS_chr1-1_0395_Post_translation_PSTA_sec_BIP_NEFS_complex
   16 H2O [cytoplasm] + 16 ATP [cytoplasm] + PAS_chr1-1_0395_translocate_3 [cytoplasm] → 16 H+ [cytoplasm] + 16 Phosphate [cytoplasm] + 16 ADP [cytoplasm] + PAS_chr1-1_0395 [endoplasmic reticulum]

1490. PAS_chr1-1_0395_Signal peptidase (PAS_chr1-1_0395_Post_translation_TC_sec_SPC_complex)
   H2O [cytoplasm] + PAS_chr1-1_0395_translocate_3 [cytoplasm] → PAS_chr1-1_0395 [endoplasmic reticulum] + PAS_chr1-1_0395_sp [endoplasmic reticulum]

1491. PAS_chr1-1_0395_export sp to cytosol (PAS_chr1-1_0395_export_sp_to_c)
   PAS_chr1-1_0395_sp [endoplasmic reticulum] → PAS_chr1-1_0395_sp [cytoplasm]

1492. PAS_chr1-1_0395_M9_Survaliancecplx formation of misfoled protein_Yos9p_Hrd1p_Hrd3p (PAS_chr1-1_0395_ERADL_sec_Sbh1p_Sss1p_Ssh1p_Cdc48p_Ubx2p_Ufd1p_Npl4p_complex)
   8 Ubiquitin_for_Transfer [cytoplasm] + PAS_chr1-1_0395_M9_misf_G5 [endoplasmic reticulum] → 8 Ubiquitin [cytoplasm] + PAS_chr1-1_0395_M9_misf_G6 [cytoplasm]

1493. PAS chr1-1 0395 M9 ERAD sec Dsk2p Rad23p Png1p Uba1p complex (PAS_chr1-1_0395_ERAD7A_sec_Dsk2p_Rad23p_Png1p_Uba1p_complex)
   PAS_chr1-1_0395_M9_misf_G6 [cytoplasm] → 2 N-Acetyl-D-glucosamine 1-phosphate [cytoplasm] + 7 D-Mannose [endoplasmic reticulum] + PAS_chr1-1_0395_misfolding [cytoplasm]

1494. PAS_chr1-1_0395_M8_COPII_common_ERGLA_Sec12p_Sar1p_Sec23p_Sec24p_Erv29p COPII formation (PAS_chr1-1_0395_COPII_ERGL_sec_Sec13p_Sec31p_Sec16p_Sed4p_Sec5p_Sec17p_complex)
   PAS_chr1-1_0395_M8_COP_coated [endoplasmic reticulum] → PAS_chr1-1_0395_M8_COP_coated [cytoplasm]

1495. PAS_chr1-1_0395_M8_COPII_common_ERGLA_Ypt1p_Uso1p_bug1p_Bet3p_Bet5p_Trs20p_Trs23p_Trs31p_Trs33p COPII fusion (PAS_chr1-1_0395_COPII_ERGL_sec_Ypt1p_Uso1p_bug1p_Bet3p_Bet5p_Trs20p_Trs23p_Trs31p_Trs33p_complex)
   H2O [cytoplasm] + GTP [cytoplasm] + PAS_chr1-1_0395_M8_COP_coated [cytoplasm] → H+ [cytoplasm] + Phosphate [cytoplasm] + GDP [cytoplasm] + PAS_chr1-1_0395_M8 [Golgi]

1496. PAS_chr1-1_0395_M8_GNG_G4_mature_Direct vacuol transit pathway_Apl6p_Aps3p_Apm3p_Apl5p_Vam3p_Clc1p_Chc1p_Arf1p_Swa2p_Vps1p (PAS_chr1-1_0395_ALPtransport_sec_Apl6p_Aps3p_Apm3p_Apl5p_Vam3p_Clc1p_Chc1p_Arf1p_Swa2p_Vps1p_complex)
   4 H2O [cytoplasm] + 4 GTP [cytoplasm] + PAS_chr1-1_0395_M8_GNG_G4_mature [Golgi] → 4 H+ [cytoplasm] + 4 Phosphate [cytoplasm] + 4 GDP [cytoplasm] + PAS_chr1-1_0395_folding [vacuolar membrane]

1497. NADDP_no_1_fwd_complex_formation
   PAS_chr1-1_0395_folding [vacuolar membrane] → NADDP_no_1_fwd_complex [cytoplasm]

1498. PAS_chr1-1_0401_Post_translation_PSTA_sec_BIP_NEFS_complex
   7 H2O [cytoplasm] + 7 ATP [cytoplasm] + PAS_chr1-1_0401_translocate_3 [cytoplasm] → 7 H+ [cytoplasm] + 7 Phosphate [cytoplasm] + 7 ADP [cytoplasm] + PAS_chr1-1_0401 [endoplasmic reticulum]

1499. PAS_chr1-1_0401_Signal peptidase (PAS_chr1-1_0401_Post_translation_TC_sec_SPC_complex)
   H2O [cytoplasm] + PAS_chr1-1_0401_translocate_3 [cytoplasm] → PAS_chr1-1_0401 [endoplasmic reticulum] + PAS_chr1-1_0401_sp [endoplasmic reticulum]

1500. PAS_chr1-1_0401_export sp to cytosol (PAS_chr1-1_0401_export_sp_to_c)
   PAS_chr1-1_0401_sp [endoplasmic reticulum] → PAS_chr1-1_0401_sp [cytoplasm]

1501. PAS_chr1-1_0401_Survaliancecplx formation of misfoled protein_Yos9p_Hrd1p_Hrd3p (PAS_chr1-1_0401_ERADL_sec_Sbh1p_Sss1p_Ssh1p_Cdc48p_Ubx2p_Ufd1p_Npl4p_complex)
   8 Ubiquitin_for_Transfer [cytoplasm] + PAS_chr1-1_0401_misf_G5 [endoplasmic reticulum] → 8 Ubiquitin [cytoplasm] + PAS_chr1-1_0401_misf_G6 [cytoplasm]

1502. PAS_chr1-1_0401_COPII_common_ERGLA_Sec12p_Sar1p_Sec23p_Sec24p_Erv29p COPII formation (PAS_chr1-1_0401_COPII_ERGL_sec_Sec13p_Sec31p_Sec16p_Sed4p_Sec5p_Sec17p_complex)
   PAS_chr1-1_0401_COP_coated [endoplasmic reticulum] → PAS_chr1-1_0401_COP_coated [cytoplasm]

1503. PAS_chr1-1_0401_COPII_common_ERGLA_Ypt1p_Uso1p_bug1p_Bet3p_Bet5p_Trs20p_Trs23p_Trs31p_Trs33p COPII fusion (PAS_chr1-1_0401_COPII_ERGL_sec_Ypt1p_Uso1p_bug1p_Bet3p_Bet5p_Trs20p_Trs23p_Trs31p_Trs33p_complex)
   H2O [cytoplasm] + GTP [cytoplasm] + PAS_chr1-1_0401_COP_coated [cytoplasm] → H+ [cytoplasm] + Phosphate [cytoplasm] + GDP [cytoplasm] + PAS_chr1-1_0401 [Golgi]

1504. PAS chr1-1 0401 mature transportFromGolgiToOthercompartment (PAS_chr1-1_0401_transportFromGolgiToOthercompartment)
   PAS_chr1-1_0401_mature [Golgi] → PAS_chr1-1_0401_folding [mitochondrion]

1505. MALSUCCtm_no_1_fwd_complex_formation
   PAS_chr1-1_0401_folding [mitochondrion] → MALSUCCtm_no_1_fwd_complex [cytoplasm]

1506. MALSUCCtm_no_1_rvs_complex_formation
   PAS_chr1-1_0401_folding [mitochondrion] → MALSUCCtm_no_1_rvs_complex [cytoplasm]

1507. PAS_chr1-1_0411_Post_translation_PSTA_sec_BIP_NEFS_complex
   11 H2O [cytoplasm] + 11 ATP [cytoplasm] + PAS_chr1-1_0411_translocate_3 [cytoplasm] → 11 H+ [cytoplasm] + 11 Phosphate [cytoplasm] + 11 ADP [cytoplasm] + PAS_chr1-1_0411 [endoplasmic reticulum]

1508. PAS_chr1-1_0411_Signal peptidase (PAS_chr1-1_0411_Post_translation_TC_sec_SPC_complex)
   H2O [cytoplasm] + PAS_chr1-1_0411_translocate_3 [cytoplasm] → PAS_chr1-1_0411 [endoplasmic reticulum] + PAS_chr1-1_0411_sp [endoplasmic reticulum]

1509. PAS_chr1-1_0411_export sp to cytosol (PAS_chr1-1_0411_export_sp_to_c)
   PAS_chr1-1_0411_sp [endoplasmic reticulum] → PAS_chr1-1_0411_sp [cytoplasm]

1510. PAS_chr1-1_0411_ERADM_sec_Sbh1p_Sss1p_Ssh1p_Cdc48p_Ubx2p_Ufd1p_Npl4p_complex
   8 Ubiquitin_for_Transfer [cytoplasm] + PAS_chr1-1_0411_misf_G5 [endoplasmic reticulum] → 8 Ubiquitin [cytoplasm] + PAS_chr1-1_0411_misf_G6 [cytoplasm]

1511. PAS_chr1-1_0411_COPII_common_ERGLA_Sec12p_Sar1p_Sec23p_Sec24p_Erv29p COPII formation (PAS_chr1-1_0411_COPII_ERGL_sec_Sec13p_Sec31p_Sec16p_Sed4p_Sec5p_Sec17p_complex)
   PAS_chr1-1_0411_COP_coated [endoplasmic reticulum] → PAS_chr1-1_0411_COP_coated [cytoplasm]

1512. PAS_chr1-1_0411_COPII_common_ERGLA_Ypt1p_Uso1p_bug1p_Bet3p_Bet5p_Trs20p_Trs23p_Trs31p_Trs33p COPII fusion (PAS_chr1-1_0411_COPII_ERGL_sec_Ypt1p_Uso1p_bug1p_Bet3p_Bet5p_Trs20p_Trs23p_Trs31p_Trs33p_complex)
   H2O [cytoplasm] + GTP [cytoplasm] + PAS_chr1-1_0411_COP_coated [cytoplasm] → H+ [cytoplasm] + Phosphate [cytoplasm] + GDP [cytoplasm] + PAS_chr1-1_0411 [Golgi]

1513. PAS chr1-1 0411 mature GLER COPI formation Arf1p Gea2p Rer1p Erd2p Cop1p Sec26p Sec27p Sec21p Ret2p Sec28p Ret3p (PAS_chr1-1_0411_GLER_COPI_formation_sec_Arf1p_Gea2p_Rer1p_Erd2p_Cop1p_Sec26p_Sec27p_Sec21p_Ret2p_Sec28p_Ret3p_complex)
   2 H2O [cytoplasm] + 2 GTP [cytoplasm] + PAS_chr1-1_0411_mature [Golgi] → 2 H+ [cytoplasm] + 2 Phosphate [cytoplasm] + 2 GDP [cytoplasm] + PAS_chr1-1_0411_mature_COPI_G1 [cytoplasm]

1514. PAS chr1-1 0411 mature GLER COPI uncoating and fission Rer1p Ret2p Cop1p Sec27p Sec21p Bet1p (PAS_chr1-1_0411_GLER_COPI_uncoating_and_fission_sec_Rer1p_Ret2p_Cop1p_Sec27p_Sec21p_Bet1p_complex)
   PAS_chr1-1_0411_mature_COPI_G1 [cytoplasm] → PAS_chr1-1_0411_mature [endoplasmic reticulum]

1515. PAS_chr1-1_0411_mature_GLER3_final demand (PAS_chr1-1_0411_GLER3_Final_demand)
   PAS_chr1-1_0411_mature [endoplasmic reticulum] → PAS_chr1-1_0411_folding [endoplasmic reticulum membrane]

1516. C14STR_no_1_fwd_complex_formation
   PAS_chr1-1_0411_folding [endoplasmic reticulum membrane] → C14STR_no_1_fwd_complex [cytoplasm]

1517. PAS_chr1-1_0418_Post_translation_PSTA_sec_BIP_NEFS_complex
   7 H2O [cytoplasm] + 7 ATP [cytoplasm] + PAS_chr1-1_0418_translocate_3 [cytoplasm] → 7 H+ [cytoplasm] + 7 Phosphate [cytoplasm] + 7 ADP [cytoplasm] + PAS_chr1-1_0418 [endoplasmic reticulum]

1518. PAS_chr1-1_0418_Signal peptidase (PAS_chr1-1_0418_Post_translation_TC_sec_SPC_complex)
   H2O [cytoplasm] + PAS_chr1-1_0418_translocate_3 [cytoplasm] → PAS_chr1-1_0418 [endoplasmic reticulum] + PAS_chr1-1_0418_sp [endoplasmic reticulum]

1519. PAS_chr1-1_0418_export sp to cytosol (PAS_chr1-1_0418_export_sp_to_c)
   PAS_chr1-1_0418_sp [endoplasmic reticulum] → PAS_chr1-1_0418_sp [cytoplasm]

1520. PAS_chr1-1_0418_M9_Survaliancecplx formation of misfoled protein_Yos9p_Hrd1p_Hrd3p (PAS_chr1-1_0418_ERADL_sec_Sbh1p_Sss1p_Ssh1p_Cdc48p_Ubx2p_Ufd1p_Npl4p_complex)
   8 Ubiquitin_for_Transfer [cytoplasm] + PAS_chr1-1_0418_M9_misf_G5 [endoplasmic reticulum] → 8 Ubiquitin [cytoplasm] + PAS_chr1-1_0418_M9_misf_G6 [cytoplasm]

1521. PAS chr1-1 0418 M9 ERAD sec Dsk2p Rad23p Png1p Uba1p complex (PAS_chr1-1_0418_ERAD7A_sec_Dsk2p_Rad23p_Png1p_Uba1p_complex)
   PAS_chr1-1_0418_M9_misf_G6 [cytoplasm] → 2 N-Acetyl-D-glucosamine 1-phosphate [cytoplasm] + 7 D-Mannose [endoplasmic reticulum] + PAS_chr1-1_0418_misfolding [cytoplasm]

1522. PAS_chr1-1_0418_M8_COPII_common_ERGLA_Sec12p_Sar1p_Sec23p_Sec24p_Erv29p COPII formation (PAS_chr1-1_0418_COPII_ERGL_sec_Sec13p_Sec31p_Sec16p_Sed4p_Sec5p_Sec17p_complex)
   PAS_chr1-1_0418_M8_COP_coated [endoplasmic reticulum] → PAS_chr1-1_0418_M8_COP_coated [cytoplasm]

1523. PAS_chr1-1_0418_M8_COPII_common_ERGLA_Ypt1p_Uso1p_bug1p_Bet3p_Bet5p_Trs20p_Trs23p_Trs31p_Trs33p COPII fusion (PAS_chr1-1_0418_COPII_ERGL_sec_Ypt1p_Uso1p_bug1p_Bet3p_Bet5p_Trs20p_Trs23p_Trs31p_Trs33p_complex)
   H2O [cytoplasm] + GTP [cytoplasm] + PAS_chr1-1_0418_M8_COP_coated [cytoplasm] → H+ [cytoplasm] + Phosphate [cytoplasm] + GDP [cytoplasm] + PAS_chr1-1_0418_M8 [Golgi]

1524. PAS chr1-1 0418 M8 GNG G4 mature LDSV Arf1p Sec3p Sec5p Sec6p Sec8p Sec10p Sec15p Exo70p Exo84p Sec4p Chc1p Clc1p (PAS_chr1-1_0418_LDSV_sec_Arf1p_Sec3p_Sec5p_Sec6p_Sec8p_Sec10p_Sec15p_Exo70p_Exo84p_Sec4p_Chc1p_Clc1p_complex)
   H2O [cytoplasm] + GTP [cytoplasm] + PAS_chr1-1_0418_M8_GNG_G4_mature [Golgi] → H+ [cytoplasm] + Phosphate [cytoplasm] + GDP [cytoplasm] + PAS_chr1-1_0418_folding [cell envelope]

1525. ACtr_no_1_fwd_complex_formation
   PAS_chr1-1_0418_folding [cell envelope] → ACtr_no_1_fwd_complex [cytoplasm]

1526. ACtr_no_1_rvs_complex_formation
   PAS_chr1-1_0418_folding [cell envelope] → ACtr_no_1_rvs_complex [cytoplasm]

1527. PAS_chr1-1_0420_Post_translation_PSTA_sec_BIP_NEFS_complex
   7 H2O [cytoplasm] + 7 ATP [cytoplasm] + PAS_chr1-1_0420_translocate_3 [cytoplasm] → 7 H+ [cytoplasm] + 7 Phosphate [cytoplasm] + 7 ADP [cytoplasm] + PAS_chr1-1_0420 [endoplasmic reticulum]

1528. PAS_chr1-1_0420_Signal peptidase (PAS_chr1-1_0420_Post_translation_TC_sec_SPC_complex)
   H2O [cytoplasm] + PAS_chr1-1_0420_translocate_3 [cytoplasm] → PAS_chr1-1_0420 [endoplasmic reticulum] + PAS_chr1-1_0420_sp [endoplasmic reticulum]

1529. PAS_chr1-1_0420_export sp to cytosol (PAS_chr1-1_0420_export_sp_to_c)
   PAS_chr1-1_0420_sp [endoplasmic reticulum] → PAS_chr1-1_0420_sp [cytoplasm]

1530. PAS chr1-1 0420 M9 ERADM sec Sbh1p Sss1p Ssh1p Cdc48p Ubx2p Ufd1p Npl4p complex (PAS_chr1-1_0420_ERADM_sec_Sbh1p_Sss1p_Ssh1p_Cdc48p_Ubx2p_Ufd1p_Npl4p_complex)
   8 Ubiquitin_for_Transfer [cytoplasm] + PAS_chr1-1_0420_M9_misf_G5 [endoplasmic reticulum] → 8 Ubiquitin [cytoplasm] + PAS_chr1-1_0420_M9_misf_G6 [cytoplasm]

1531. PAS chr1-1 0420 M9 ERAD sec Dsk2p Rad23p Png1p Uba1p complex (PAS_chr1-1_0420_ERAD7A_sec_Dsk2p_Rad23p_Png1p_Uba1p_complex)
   PAS_chr1-1_0420_M9_misf_G6 [cytoplasm] → 2 N-Acetyl-D-glucosamine 1-phosphate [cytoplasm] + 7 D-Mannose [endoplasmic reticulum] + PAS_chr1-1_0420_misfolding [cytoplasm]

1532. PAS_chr1-1_0420_M8_COPII_common_ERGLA_Sec12p_Sar1p_Sec23p_Sec24p_Erv29p COPII formation (PAS_chr1-1_0420_COPII_ERGL_sec_Sec13p_Sec31p_Sec16p_Sed4p_Sec5p_Sec17p_complex)
   PAS_chr1-1_0420_M8_COP_coated [endoplasmic reticulum] → PAS_chr1-1_0420_M8_COP_coated [cytoplasm]

1533. PAS_chr1-1_0420_M8_COPII_common_ERGLA_Ypt1p_Uso1p_bug1p_Bet3p_Bet5p_Trs20p_Trs23p_Trs31p_Trs33p COPII fusion (PAS_chr1-1_0420_COPII_ERGL_sec_Ypt1p_Uso1p_bug1p_Bet3p_Bet5p_Trs20p_Trs23p_Trs31p_Trs33p_complex)
   H2O [cytoplasm] + GTP [cytoplasm] + PAS_chr1-1_0420_M8_COP_coated [cytoplasm] → H+ [cytoplasm] + Phosphate [cytoplasm] + GDP [cytoplasm] + PAS_chr1-1_0420_M8 [Golgi]

1534. PAS chr1-1 0420 M8 GNG G4 mature GLER COPI formation Arf1p Gea2p Rer1p Erd2p Cop1p Sec26p Sec27p Sec21p Ret2p Sec28p Ret3p (PAS_chr1-1_0420_GLER_COPI_formation_sec_Arf1p_Gea2p_Rer1p_Erd2p_Cop1p_Sec26p_Sec27p_Sec21p_Ret2p_Sec28p_Ret3p_complex)
   2 H2O [cytoplasm] + 2 GTP [cytoplasm] + PAS_chr1-1_0420_M8_GNG_G4_mature [Golgi] → 2 H+ [cytoplasm] + 2 Phosphate [cytoplasm] + 2 GDP [cytoplasm] + PAS_chr1-1_0420_M8_GNG_G4_mature_COPI_G1 [cytoplasm]

1535. PAS chr1-1 0420 M8 GNG G4 mature GLER COPI uncoating and fission Rer1p Ret2p Cop1p Sec27p Sec21p Bet1p (PAS_chr1-1_0420_GLER_COPI_uncoating_and_fission_sec_Rer1p_Ret2p_Cop1p_Sec27p_Sec21p_Bet1p_complex)
   PAS_chr1-1_0420_M8_GNG_G4_mature_COPI_G1 [cytoplasm] → PAS_chr1-1_0420_mature [endoplasmic reticulum]

1536. PAS_chr1-1_0420_M8_GNG_G4_mature_GLER3_final demand (PAS_chr1-1_0420_GLER3_Final_demand)
   PAS_chr1-1_0420_mature [endoplasmic reticulum] → PAS_chr1-1_0420_folding [endoplasmic reticulum membrane]

1537. PSERSm_PP_no_1_fwd_complex_formation
   PAS_chr1-1_0420_folding [endoplasmic reticulum membrane] → PSERSm_PP_no_1_fwd_complex [cytoplasm]

1538. PSERS_PP_no_1_fwd_complex_formation
   PAS_chr1-1_0420_folding [endoplasmic reticulum membrane] → PSERS_PP_no_1_fwd_complex [cytoplasm]

1539. PAS_chr1-1_0428_Post_translation_PSTA_sec_BIP_NEFS_complex
   27 H2O [cytoplasm] + 27 ATP [cytoplasm] + PAS_chr1-1_0428_translocate_3 [cytoplasm] → 27 H+ [cytoplasm] + 27 Phosphate [cytoplasm] + 27 ADP [cytoplasm] + PAS_chr1-1_0428 [endoplasmic reticulum]

1540. PAS_chr1-1_0428_Signal peptidase (PAS_chr1-1_0428_Post_translation_TC_sec_SPC_complex)
   H2O [cytoplasm] + PAS_chr1-1_0428_translocate_3 [cytoplasm] → PAS_chr1-1_0428 [endoplasmic reticulum] + PAS_chr1-1_0428_sp [endoplasmic reticulum]

1541. PAS_chr1-1_0428_export sp to cytosol (PAS_chr1-1_0428_export_sp_to_c)
   PAS_chr1-1_0428_sp [endoplasmic reticulum] → PAS_chr1-1_0428_sp [cytoplasm]

1542. PAS_chr1-1_0428_M9_Survaliancecplx formation of misfoled protein_Yos9p_Hrd1p_Hrd3p (PAS_chr1-1_0428_ERADL_sec_Sbh1p_Sss1p_Ssh1p_Cdc48p_Ubx2p_Ufd1p_Npl4p_complex)
   8 Ubiquitin_for_Transfer [cytoplasm] + PAS_chr1-1_0428_M9_misf_G5 [endoplasmic reticulum] → 8 Ubiquitin [cytoplasm] + PAS_chr1-1_0428_M9_misf_G6 [cytoplasm]

1543. PAS chr1-1 0428 M9 ERAD sec Dsk2p Rad23p Png1p Uba1p complex (PAS_chr1-1_0428_ERAD7A_sec_Dsk2p_Rad23p_Png1p_Uba1p_complex)
   PAS_chr1-1_0428_M9_misf_G6 [cytoplasm] → 4 N-Acetyl-D-glucosamine 1-phosphate [cytoplasm] + 14 D-Mannose [endoplasmic reticulum] + PAS_chr1-1_0428_misfolding [cytoplasm]

1544. PAS_chr1-1_0428_M8_COPII_common_ERGLA_Sec12p_Sar1p_Sec23p_Sec24p_Erv29p COPII formation (PAS_chr1-1_0428_COPII_ERGL_sec_Sec13p_Sec31p_Sec16p_Sed4p_Sec5p_Sec17p_complex)
   PAS_chr1-1_0428_M8_COP_coated [endoplasmic reticulum] → PAS_chr1-1_0428_M8_COP_coated [cytoplasm]

1545. PAS_chr1-1_0428_M8_COPII_common_ERGLA_Ypt1p_Uso1p_bug1p_Bet3p_Bet5p_Trs20p_Trs23p_Trs31p_Trs33p COPII fusion (PAS_chr1-1_0428_COPII_ERGL_sec_Ypt1p_Uso1p_bug1p_Bet3p_Bet5p_Trs20p_Trs23p_Trs31p_Trs33p_complex)
   H2O [cytoplasm] + GTP [cytoplasm] + PAS_chr1-1_0428_M8_COP_coated [cytoplasm] → H+ [cytoplasm] + Phosphate [cytoplasm] + GDP [cytoplasm] + PAS_chr1-1_0428_M8 [Golgi]

1546. PAS chr1-1 0428 M8 GNG G4 mature LDSV Arf1p Sec3p Sec5p Sec6p Sec8p Sec10p Sec15p Exo70p Exo84p Sec4p Chc1p Clc1p (PAS_chr1-1_0428_LDSV_sec_Arf1p_Sec3p_Sec5p_Sec6p_Sec8p_Sec10p_Sec15p_Exo70p_Exo84p_Sec4p_Chc1p_Clc1p_complex)
   H2O [cytoplasm] + GTP [cytoplasm] + PAS_chr1-1_0428_M8_GNG_G4_mature [Golgi] → H+ [cytoplasm] + Phosphate [cytoplasm] + GDP [cytoplasm] + PAS_chr1-1_0428_folding [cell envelope]

1547. NTP1_no_9_fwd_complex_formation
   PAS_chr1-1_0428_folding [cell envelope] → NTP1_no_9_fwd_complex [cytoplasm]

1548. Importing PAS_chr1-1_0432 into m (PAS_chr1-1_0432_importing_m)
   PAS_chr1-1_0432_peptide [cytoplasm] → PAS_chr1-1_0432_peptide [mitochondrion]

1549. export PAS_chr1-1_0432 subunit from m (PAS_chr1-1_0432_subunit_export_m)
   PAS_chr1-1_0432_subunit [mitochondrion] → PAS_chr1-1_0432_subunit [cytoplasm]

1550. export PAS_chr1-1_0432 subunit from m (PAS_chr11_0432_subunit_export_m)
   PAS_chr1-1_0432_subunit [mitochondrion] → PAS_chr1-1_0432_subunit [cytoplasm]

1551. PAS_chr1-1_0447_Post_translation_PSTA_sec_BIP_NEFS_complex
   9 H2O [cytoplasm] + 9 ATP [cytoplasm] + PAS_chr1-1_0447_translocate_3 [cytoplasm] → 9 H+ [cytoplasm] + 9 Phosphate [cytoplasm] + 9 ADP [cytoplasm] + PAS_chr1-1_0447 [endoplasmic reticulum]

1552. PAS_chr1-1_0447_Signal peptidase (PAS_chr1-1_0447_Post_translation_TC_sec_SPC_complex)
   H2O [cytoplasm] + PAS_chr1-1_0447_translocate_3 [cytoplasm] → PAS_chr1-1_0447 [endoplasmic reticulum] + PAS_chr1-1_0447_sp [endoplasmic reticulum]

1553. PAS_chr1-1_0447_export sp to cytosol (PAS_chr1-1_0447_export_sp_to_c)
   PAS_chr1-1_0447_sp [endoplasmic reticulum] → PAS_chr1-1_0447_sp [cytoplasm]

1554. PAS_chr1-1_0447_DSB_OG_M1_M9_Survaliancecplx formation of misfoled protein_Yos9p_Hrd1p_Hrd3p (PAS_chr1-1_0447_ERADL_sec_Sbh1p_Sss1p_Ssh1p_Cdc48p_Ubx2p_Ufd1p_Npl4p_complex)
   8 Ubiquitin_for_Transfer [cytoplasm] + PAS_chr1-1_0447_DSB_OG_M1_M9_misf_G5 [endoplasmic reticulum] → 8 Ubiquitin [cytoplasm] + PAS_chr1-1_0447_DSB_OG_M1_M9_misf_G6 [cytoplasm]

1555. PAS chr1-1 0447 DSB OG M1 M9 ERAD sec Dsk2p Rad23p Png1p Uba1p complex (PAS_chr1-1_0447_ERAD7A_sec_Dsk2p_Rad23p_Png1p_Uba1p_complex)
   PAS_chr1-1_0447_DSB_OG_M1_M9_misf_G6 [cytoplasm] → 2 N-Acetyl-D-glucosamine 1-phosphate [cytoplasm] + 9 D-Mannose [endoplasmic reticulum] + PAS_chr1-1_0447_misfolding [cytoplasm]

1556. PAS_chr1-1_0447_DSB_OG_M1_M8_COPII_common_ERGLA_Sec12p_Sar1p_Sec23p_Sec24p_Erv29p COPII formation (PAS_chr1-1_0447_COPII_ERGL_sec_Sec13p_Sec31p_Sec16p_Sed4p_Sec5p_Sec17p_complex)
   PAS_chr1-1_0447_DSB_OG_M1_M8_COP_coated [endoplasmic reticulum] → PAS_chr1-1_0447_DSB_OG_M1_M8_COP_coated [cytoplasm]

1557. PAS_chr1-1_0447_DSB_OG_M1_M8_COPII_common_ERGLA_Ypt1p_Uso1p_Bet3p_Bet5p_Trs20p_Trs23p_Trs31p_Trs33p COPII fusion (PAS_chr1-1_0447_COPII_ERGL_sec_Ypt1p_Uso1p_Bet3p_Bet5p_Trs20p_Trs23p_Trs31p_Trs33p_complex)
   H2O [cytoplasm] + GTP [cytoplasm] + PAS_chr1-1_0447_DSB_OG_M1_M8_COP_coated [cytoplasm] → H+ [cytoplasm] + Phosphate [cytoplasm] + GDP [cytoplasm] + PAS_chr1-1_0447_DSB_OG_M1_M8 [Golgi]

1558. PAS chr1-1 0447 DSB OG M1 M8 GNG G4 GOG G1 mature transportFromGolgiToOthercompartment (PAS_chr1-1_0447_transportFromGolgiToOthercompartment)
   PAS_chr1-1_0447_DSB_OG_M1_M8_GNG_G4_GOG_G1_mature [Golgi] → PAS_chr1-1_0447_folding [cytoplasm]

1559. PAS_chr1-1_0459_Post_translation_PSTA_sec_BIP_NEFS_complex
   7 H2O [cytoplasm] + 7 ATP [cytoplasm] + PAS_chr1-1_0459_translocate_3 [cytoplasm] → 7 H+ [cytoplasm] + 7 Phosphate [cytoplasm] + 7 ADP [cytoplasm] + PAS_chr1-1_0459 [endoplasmic reticulum]

1560. PAS_chr1-1_0459_Signal peptidase (PAS_chr1-1_0459_Post_translation_TC_sec_SPC_complex)
   H2O [cytoplasm] + PAS_chr1-1_0459_translocate_3 [cytoplasm] → PAS_chr1-1_0459 [endoplasmic reticulum] + PAS_chr1-1_0459_sp [endoplasmic reticulum]

1561. PAS_chr1-1_0459_export sp to cytosol (PAS_chr1-1_0459_export_sp_to_c)
   PAS_chr1-1_0459_sp [endoplasmic reticulum] → PAS_chr1-1_0459_sp [cytoplasm]

1562. PAS chr1-1 0459 GPI G6 ERADM sec Sbh1p Sss1p Ssh1p Cdc48p Ubx2p Ufd1p Npl4p complex (PAS_chr1-1_0459_ERADM_sec_Sbh1p_Sss1p_Ssh1p_Cdc48p_Ubx2p_Ufd1p_Npl4p_complex)
   8 Ubiquitin_for_Transfer [cytoplasm] + PAS_chr1-1_0459_GPI_G6_misf_G5 [endoplasmic reticulum] → 8 Ubiquitin [cytoplasm] + PAS_chr1-1_0459_GPI_G6_misf_G6 [cytoplasm]

1563. PAS_chr1-1_0459_GPI_G6_COPII_GPI_ERGLB_Sec13p_Sec31p_Sec16p_Sed4p_Sec5p_Sec17p COPII formation (PAS_chr1-1_0459_COPII_ERGL_sec_Sec13p_Sec31p_Sec16p_Sed4p_Sec5p_Sec17p_complex)
   PAS_chr1-1_0459_GPI_G6_GPI_G1_COP [endoplasmic reticulum] → PAS_chr1-1_0459_GPI_G6_GPI_G2_COP [cytoplasm]

1564. PAS_chr1-1_0459_GPI_G6_COPII_GPI_ERGLB_Ypt1p_Uso1p_Bet3p_Bet5p_Trs20p_Trs23p_Trs31p_Trs33p_complex COPII fusion (PAS_chr1-1_0459_COPII_ERGL_sec_Ypt1p_Uso1p_Bet3p_Bet5p_Trs20p_Trs23p_Trs31p_Trs33p_complex)
   H2O [cytoplasm] + GTP [cytoplasm] + PAS_chr1-1_0459_GPI_G6_GPI_G2_COP [cytoplasm] → H+ [cytoplasm] + Phosphate [cytoplasm] + GDP [cytoplasm] + PAS_chr1-1_0459_GPI_G6 [Golgi]

1565. PAS chr1-1 0459 GPI G6 mature GLER COPI formation Arf1p Gea2p Rer1p Erd2p Cop1p Sec26p Sec27p Sec21p Ret2p Sec28p Ret3p (PAS_chr1-1_0459_GLER_COPI_formation_sec_Arf1p_Gea2p_Rer1p_Erd2p_Cop1p_Sec26p_Sec27p_Sec21p_Ret2p_Sec28p_Ret3p_complex)
   2 H2O [cytoplasm] + 2 GTP [cytoplasm] + PAS_chr1-1_0459_GPI_G6_mature [Golgi] → 2 H+ [cytoplasm] + 2 Phosphate [cytoplasm] + 2 GDP [cytoplasm] + PAS_chr1-1_0459_GPI_G6_mature_COPI_G1 [cytoplasm]

1566. PAS chr1-1 0459 GPI G6 mature GLER COPI uncoating and fission Rer1p Ret2p Cop1p Sec27p Sec21p Bet1p (PAS_chr1-1_0459_GLER_COPI_uncoating_and_fission_sec_Rer1p_Ret2p_Cop1p_Sec27p_Sec21p_Bet1p_complex)
   PAS_chr1-1_0459_GPI_G6_mature_COPI_G1 [cytoplasm] → PAS_chr1-1_0459_mature [endoplasmic reticulum]

1567. Importing PAS_chr1-1_0475 into m (PAS_chr1-1_0475_importing_m)
   PAS_chr1-1_0475_peptide [cytoplasm] → PAS_chr1-1_0475_peptide [mitochondrion]

1568. export PAS_chr1-1_0475 subunit from m (PAS_chr1-1_0475_subunit_export_m)
   PAS_chr1-1_0475_subunit [mitochondrion] → PAS_chr1-1_0475_subunit [cytoplasm]

1569. export PAS_chr1-1_0475 subunit from m (PAS_chr11_0475_subunit_export_m)
   PAS_chr1-1_0475_subunit [mitochondrion] → PAS_chr1-1_0475_subunit [cytoplasm]

1570. Importing PAS_chr1-1_0484 into m (PAS_chr1-1_0484_importing_m)
   PAS_chr1-1_0484_peptide [cytoplasm] → PAS_chr1-1_0484_peptide [mitochondrion]

1571. export PAS_chr1-1_0484 subunit from m (PAS_chr1-1_0484_subunit_export_m)
   PAS_chr1-1_0484_subunit [mitochondrion] → PAS_chr1-1_0484_subunit [cytoplasm]

1572. export PAS_chr1-1_0484 subunit from m (PAS_chr11_0484_subunit_export_m)
   PAS_chr1-1_0484_subunit [mitochondrion] → PAS_chr1-1_0484_subunit [cytoplasm]

1573. PAS_chr1-1_0498_Post_translation_PSTA_sec_BIP_NEFS_complex
   7 H2O [cytoplasm] + 7 ATP [cytoplasm] + PAS_chr1-1_0498_translocate_3 [cytoplasm] → 7 H+ [cytoplasm] + 7 Phosphate [cytoplasm] + 7 ADP [cytoplasm] + PAS_chr1-1_0498 [endoplasmic reticulum]

1574. PAS_chr1-1_0498_Signal peptidase (PAS_chr1-1_0498_Post_translation_TC_sec_SPC_complex)
   H2O [cytoplasm] + PAS_chr1-1_0498_translocate_3 [cytoplasm] → PAS_chr1-1_0498 [endoplasmic reticulum] + PAS_chr1-1_0498_sp [endoplasmic reticulum]

1575. PAS_chr1-1_0498_export sp to cytosol (PAS_chr1-1_0498_export_sp_to_c)
   PAS_chr1-1_0498_sp [endoplasmic reticulum] → PAS_chr1-1_0498_sp [cytoplasm]

1576. PAS chr1-1 0498 OG M1 ERADM sec Sbh1p Sss1p Ssh1p Cdc48p Ubx2p Ufd1p Npl4p complex (PAS_chr1-1_0498_ERADM_sec_Sbh1p_Sss1p_Ssh1p_Cdc48p_Ubx2p_Ufd1p_Npl4p_complex)
   8 Ubiquitin_for_Transfer [cytoplasm] + PAS_chr1-1_0498_OG_M1_misf_G5 [endoplasmic reticulum] → 8 Ubiquitin [cytoplasm] + PAS_chr1-1_0498_OG_M1_misf_G6 [cytoplasm]

1577. PAS chr1-1 0498 OG M1 ERAD sec Dsk2p Rad23p Png1p Uba1p complex (PAS_chr1-1_0498_ERAD7B_sec_Dsk2p_Rad23p_Png1p_Uba1p_complex)
   PAS_chr1-1_0498_OG_M1_misf_G6 [cytoplasm] → D-Mannose [endoplasmic reticulum] + PAS_chr1-1_0498_misfolding [cytoplasm]

1578. PAS_chr1-1_0498_OG_M1_COPII_common_ERGLA_Sec12p_Sar1p_Sec23p_Sec24p_Erv29p COPII formation (PAS_chr1-1_0498_COPII_ERGL_sec_Sec13p_Sec31p_Sec16p_Sed4p_Sec5p_Sec17p_complex)
   PAS_chr1-1_0498_OG_M1_COP_coated [endoplasmic reticulum] → PAS_chr1-1_0498_OG_M1_COP_coated [cytoplasm]

1579. PAS_chr1-1_0498_OG_M1_COPII_common_ERGLA_Ypt1p_Uso1p_bug1p_Bet3p_Bet5p_Trs20p_Trs23p_Trs31p_Trs33p COPII fusion (PAS_chr1-1_0498_COPII_ERGL_sec_Ypt1p_Uso1p_bug1p_Bet3p_Bet5p_Trs20p_Trs23p_Trs31p_Trs33p_complex)
   H2O [cytoplasm] + GTP [cytoplasm] + PAS_chr1-1_0498_OG_M1_COP_coated [cytoplasm] → H+ [cytoplasm] + Phosphate [cytoplasm] + GDP [cytoplasm] + PAS_chr1-1_0498_OG_M1 [Golgi]

1580. PAS chr1-1 0498 OG M1 GOG G1 mature GLER COPI formation Arf1p Gea2p Rer1p Erd2p Cop1p Sec26p Sec27p Sec21p Ret2p Sec28p Ret3p (PAS_chr1-1_0498_GLER_COPI_formation_sec_Arf1p_Gea2p_Rer1p_Erd2p_Cop1p_Sec26p_Sec27p_Sec21p_Ret2p_Sec28p_Ret3p_complex)
   2 H2O [cytoplasm] + 2 GTP [cytoplasm] + PAS_chr1-1_0498_OG_M1_GOG_G1_mature [Golgi] → 2 H+ [cytoplasm] + 2 Phosphate [cytoplasm] + 2 GDP [cytoplasm] + PAS_chr1-1_0498_OG_M1_GOG_G1_mature_COPI_G1 [cytoplasm]

1581. PAS chr1-1 0498 OG M1 GOG G1 mature GLER COPI uncoating and fission Rer1p Ret2p Cop1p Sec27p Sec21p Bet1p (PAS_chr1-1_0498_GLER_COPI_uncoating_and_fission_sec_Rer1p_Ret2p_Cop1p_Sec27p_Sec21p_Bet1p_complex)
   PAS_chr1-1_0498_OG_M1_GOG_G1_mature_COPI_G1 [cytoplasm] → PAS_chr1-1_0498_mature [endoplasmic reticulum]

1582. PAS_chr1-1_0498_OG_M1_GOG_G1_mature_GLER3_final demand (PAS_chr1-1_0498_GLER3_Final_demand)
   PAS_chr1-1_0498_mature [endoplasmic reticulum] → PAS_chr1-1_0498_folding [endoplasmic reticulum membrane]

1583. DEDOLPP_no_2_fwd_complex_formation
   PAS_chr1-1_0498_folding [endoplasmic reticulum membrane] → DEDOLPP_no_2_fwd_complex [cytoplasm]

1584. LPP_PP_no_1_fwd_complex_formation
   PAS_chr1-1_0498_folding [endoplasmic reticulum membrane] → LPP_PP_no_1_fwd_complex [cytoplasm]

1585. DAGPYP_PP_no_1_fwd_complex_formation
   PAS_chr1-1_0498_folding [endoplasmic reticulum membrane] → DAGPYP_PP_no_1_fwd_complex [cytoplasm]

1586. Importing PAS_chr1-3_0024 into m (PAS_chr1-3_0024_importing_m)
   PAS_chr1-3_0024_peptide [cytoplasm] → PAS_chr1-3_0024_peptide [mitochondrion]

1587. export PAS_chr1-3_0024 subunit from m (PAS_chr1-3_0024_subunit_export_m)
   PAS_chr1-3_0024_subunit [mitochondrion] → PAS_chr1-3_0024_subunit [cytoplasm]

1588. export PAS_chr1-3_0024 subunit from m (PAS_chr13_0024_subunit_export_m)
   PAS_chr1-3_0024_subunit [mitochondrion] → PAS_chr1-3_0024_subunit [cytoplasm]